# Isoleucine Biosynthesis (SMP0400010, PW411093)

Organism: [Clostridium] symbiosum WAL-14163
Category: Metabolite Pathway / Metabolic
Propagated by homology from SMP0000838

## Description
Isoleucine biosynthesis begins with L-threonine from the threonine biosynthesis pathway. L-threonine interacts with threonine dehydratase biosynthetic releasing water, a hydrogen ion and (2Z)-2-aminobut-2-enoate. The latter is isomerized into a 2-iminobutanoate which interacts with water and a hydrogen ion spontaneously, resulting in the release of ammonium and 2-ketobutyric acid. 2-ketobutyric acid reacts with pyruvic acid and hydrogen ions through an acetohydroxybutanoate synthase / acetolactate synthase 2 resulting in carbon dioxide and (S)-2-Aceto-2-hydroxybutanoic acid. (S)-2-Aceto-2-hydroxybutanoic acid is reduced by an NADPH driven acetohydroxy acid isomeroreductase releasing NADP and acetohydroxy acid isomeroreductase. The latter compound is dehydrated by a dihydroxy acid dehydratase resulting in 3-methyl-2-oxovaleric acid. This compound reacts in a reversible reaction with L-glutamic acid through a Branched-chain-amino-acid aminotransferase resulting in oxoglutaric acid and L-isoleucine. L-isoleucine can also be transported into the cytoplasm through two different methods: a branched chain amino acid ABC transporter or a branched chain amino acid transporter BrnQy.